Pyrimidine metabolism in Hoylesella buccalis ATCC 35310
Subsystem of 679190.3 (emmamglass/bacterialvaginosis_interactions), a genome-scale metabolic model of Hoylesella buccalis ATCC 35310. It holds 59 reactions and 54 genes.
The model file names no subsystems; reactions are grouped by the subsystem or pathway that their identifiers have in BiGG, VMH, KEGG or MetaCyc, so a group may be only a fragment of its pathway.
The model names genes by KEGG entries, such as poc:NCTC13071_00814. These are probably homologs, not this organism's own genes.

reaction | equation | compartment | EC | gene rule | PMID
rxn38243_c: OPRT | PPi + H+ + Orotidylic acid <=> PRPP + Orotate | cytosol | 2.4.2.10 | poc:NCTC13071_00814 | -
rxn29942_c: UMP diphosphorylase | Uracil + PRPP => UMP + PPi + H+ | cytosol | 2.4.2.9 | lrm:LRC_09220 or poc:NCTC13071_00855 | -
rxn31059_c: Rxnqt-4150 | H2O + UMP => Uridine + Phosphate | cytosol | 3.1.3.5 | pdt:Prede_0894 or peo:AS203_09005 or dun:FDZ78_08885 or cts:Ctha_0342 or ibu:IB211_02952c or ari:UM93_12325 or gpa:GPA_27650 or mfn:Ga0123462_0850 | -
rxn00715_c: ITP:uridine 5'-phosphotransferase | ITP + Uridine <=> IDP + H+ + UMP | cytosol | 2.7.1.48 | pdt:Prede_1277 or poc:NCTC13071_00285 | -
rxn00707_c: ITP:cytidine 5'-phosphotransferase | ITP + Cytidine <=> CMP + H+ + IDP | cytosol | 2.7.1.48 | pdt:Prede_1277 or poc:NCTC13071_00285 | -
rxn01679_c: dUTP:uridine 5'-phosphotransferase | dUTP + Uridine <=> H+ + UMP + dUDP | cytosol | 2.7.1.48 | pdt:Prede_1277 or poc:NCTC13071_00285 | -
rxn01370_c: dGTP:uridine 5'-phosphotransferase | dGTP + Uridine <=> H+ + UMP + dGDP | cytosol | 2.7.1.48 | pdt:Prede_1277 or poc:NCTC13071_00285 | -
rxn38833_c: GTP:uridine 5'-phosphotransferase | GTP + Uridine <=> GDP + H+ + UMP | cytosol | 2.7.1.48 | pdt:Prede_1277 or poc:NCTC13071_00285 | -
rxn00712_c: UTP:uridine 5'-phosphotransferase | UTP + Uridine <=> UDP + H+ + UMP | cytosol | 2.7.1.48 | pdt:Prede_1277 or poc:NCTC13071_00285 | -
rxn01674_c: dCTP:uridine 5'-phosphotransferase | Uridine + dCTP <=> H+ + UMP + dCDP | cytosol | 2.7.1.48 | pdt:Prede_1277 or poc:NCTC13071_00285 | -
rxn01516_c: dTTP:uridine 5'-phosphotransferase | Uridine + TTP <=> H+ + UMP + dTDP | cytosol | 2.7.1.48 | pdt:Prede_1277 or poc:NCTC13071_00285 | -
rxn38831_c: ATP:uridine 5'-phosphotransferase | ATP + Uridine <=> ADP + H+ + UMP | cytosol | 2.7.1.48 | pdt:Prede_1277 or poc:NCTC13071_00285 | -
rxn01129_c: dATP:uridine 5'-phosphotransferase | dATP + Uridine <=> H+ + UMP + dADP | cytosol | 2.7.1.48 | pdt:Prede_1277 or poc:NCTC13071_00285 | -
rxn32095_c: Ump Kinase | ATP + H+ + UMP <=> ADP + UDP | cytosol | 2.7.4.14, 2.7.4.22, 2.7.4.4 | csh:Closa_2028 or pru:PRU_1828 or pje:CRM71_02335 | -
rxn01128_c: dATP:cytidine 5'-phosphotransferase | dATP + Cytidine <=> CMP + H+ + dADP | cytosol | 2.7.1.48 | pdt:Prede_1277 or poc:NCTC13071_00285 | -
rxn01515_c: dTTP:cytidine 5'-phosphotransferase | TTP + Cytidine <=> dTDP + CMP + H+ | cytosol | 2.7.1.48 | pdt:Prede_1277 or poc:NCTC13071_00285 | -
rxn30430_c: 2'-Deoxycytidine diphosphate:oxidized-thioredoxin 2'-oxidoreductase | CDP + trdrd <=> dCDP + H2O + trdox | cytosol | 1.17.4.1 | peo:AS203_06495 or pro:HMPREF0669_00685 or peo:AS203_11395 | -
rxn01705_c: dCTP:cytidine 5'-phosphotransferase | dCTP + Cytidine <=> CMP + H+ + dCDP | cytosol | 2.7.1.48 | pdt:Prede_1277 or poc:NCTC13071_00285 | -
rxn28376_c: Cytidylate Kinase | ATP + H+ + dCMP <=> ADP + dCDP | cytosol | 2.7.4.14, 2.7.4.25 | csh:Closa_2028 or pru:PRU_1828 | -
rxn30431_c: 2'-Deoxyuridine 5'-diphosphate:oxidized-thioredoxin | UDP + trdrd <=> dUDP + trdox + H2O | cytosol | 1.17.4.1 | peo:AS203_06495 or pro:HMPREF0669_00685 or peo:AS203_11395 | -
rxn01706_c: dUTP:cytidine 5'-phosphotransferase | dUTP + Cytidine <=> CMP + H+ + dUDP | cytosol | 2.7.1.48 | pdt:Prede_1277 or poc:NCTC13071_00285 | -
rxn32758_c: Thioredoxin Reductase (Nadph) | NADPH + H+ + trdox <=> NADP + trdrd | cytosol | 1.6.4.5, 1.8.1.9 | mcb:Mycch_3965 or peo:AS203_04485 or tnr:Thena_0898 or tfa:BW733_11380 or msp:Mspyr1_52030 or mli:MULP_03331 | -
rxn05235_c: 2'-Deoxyuridine 5'-Triphosphate:Oxydized-Thioredoxin 2'-Oxidoreductase | CTP + trdrd <=> H2O + dCTP + trdox | cytosol | 1.17.4.2 | cfm:BJL90_04050 | -
rxn05236_c: 2'-Deoxyuridine 5'-Triphosphate:Oxydized-Thioredoxin 2'-Oxidoreductase | UTP + trdrd <=> H2O + dUTP + trdox | cytosol | 1.17.4.2 | cfm:BJL90_04050 | -
rxn32257_c: Dutp Pyrophosphatase | H2O + dUTP => PPi + 2 H+ + dUMP | cytosol | 3.6.1.19, 3.6.1.23 | pmz:HMPREF0659_A5030 or pmz:HMPREF0659_A6246 or bth:BT_4350 | -
rxn29956_c: 5'-Nucleotidase (Dump) | dUMP + H2O => Deoxyuridine + Phosphate | cytosol | 3.1.3.5 | pdt:Prede_0894 or peo:AS203_09005 or dun:FDZ78_08885 or cts:Ctha_0342 or ibu:IB211_02952c or ari:UM93_12325 or gpa:GPA_27650 or mfn:Ga0123462_0850 | -
rxn01800_c: Deoxycytidine aminohydrolase | H2O + H+ + Deoxycytidine <=> NH3 + Deoxyuridine | cytosol | 3.5.4.14, 3.5.4.5 | peo:AS203_06480 | -
rxn01799_c: deoxyuridine:orthophosphate 2-deoxy-D-ribosyltransferase | Phosphate + Deoxyuridine <=> deoxyribose-1-phosphate + Uracil | cytosol | 2.4.2.1, 2.4.2.23, 2.4.2.3 | peo:AS203_02210 or peo:AS203_02085 | -
rxn01366_c: Uridine:Phosphate Alpha-D-Ribosyltransferase | Phosphate + Uridine <=> Uracil + Ribose 1-phosphate | cytosol | 2.4.2.2, 2.4.2.3 | peo:AS203_02210 | -
rxn01518_c: ATP:deoxyuridine 5'-phosphotransferase | ATP + Deoxyuridine <=> ADP + H+ + dUMP | cytosol | 2.7.1.21 | peo:AS203_01430 | -
rxn31917_c: Dcmp Aminohydrolase | H2O + H+ + dCMP <=> NH3 + dUMP | cytosol | 3.5.4.12 | poc:NCTC13071_02026 | -
rxn32556_c: 5,10-Methylenetetrahydrofolate:dUMP C-methyltransferase | 5-10-Methylenetetrahydrofolate + dUMP => dTMP + Dihydrofolate | cytosol | 2.1.1.45 | pdn:HMPREF9137_1204 | -
rxn29955_c: 5'-nucleotidase (dTMP) | dTMP + H2O => Thymidine + Phosphate | cytosol | 3.1.3.35, 3.1.3.5 | pdt:Prede_0894 or peo:AS203_09005 or dun:FDZ78_08885 or cts:Ctha_0342 or ibu:IB211_02952c or ari:UM93_12325 or gpa:GPA_27650 or mfn:Ga0123462_0850 | -
rxn01143_c: ATP:thymidine 5'-phosphotransferase | Thymidine + ATP <=> dTMP + ADP + H+ | cytosol | 2.7.1.21 | peo:AS203_01430 | -
rxn01510_c: dGTP:cytidine 5'-phosphotransferase | dGTP + Cytidine <=> CMP + H+ + dGDP | cytosol | 2.7.1.48 | pdt:Prede_1277 or poc:NCTC13071_00285 | -
rxn33463_c: Cytidine Deaminase | H2O + H+ + Cytidine <=> NH3 + Uridine | cytosol | 3.5.4.5 | peo:AS203_06480 | -
rxn01361_c: (S)-Dihydroorotate:Nad+ Oxidoreductase | NAD + S-Dihydroorotate <=> NADH + H+ + Orotate | cytosol | 1.3.1.14, 1.3.3.2 | pru:PRU_0543 | -
rxn32982_c: Cytidine-5'-Monophosphate Phosphohydrolase | CMP + H2O => Cytidine + Phosphate | cytosol | 3.1.3.5, 3.1.3.91 | pdt:Prede_0894 or peo:AS203_09005 or dun:FDZ78_08885 or cts:Ctha_0342 or ibu:IB211_02952c or ari:UM93_12325 or gpa:GPA_27650 or mfn:Ga0123462_0850 | -
rxn00368_c: UTP:cytidine 5'-phosphotransferase | UTP + Cytidine <=> UDP + CMP + H+ | cytosol | 2.7.1.48 | pdt:Prede_1277 or poc:NCTC13071_00285 | -
rxn00365_c: ATP:cytidine 5'-phosphotransferase | ATP + Cytidine <=> ADP + CMP + H+ | cytosol | 2.7.1.-, 2.7.1.213, 2.7.1.48 | pdt:Prede_1277 or mfc:BRM9_1693 or poc:NCTC13071_00285 | -
rxn00369_c: GTP:cytidine 5'-phosphotransferase | GTP + Cytidine <=> GDP + CMP + H+ | cytosol | 2.7.1.-, 2.7.1.48 | pdt:Prede_1277 or poc:NCTC13071_00285 | -
rxn27766_c: Cytidylate Kinase | ATP + CMP + H+ <=> ADP + CDP | cytosol | 2.7.4.14, 2.7.4.25 | csh:Closa_2028 or pru:PRU_1828 | -
rxn38060_c: CARBPSYN-RXN | L-Glutamine + H2CO3 + H2O + 2 ATP => Carbamoylphosphate + 2 ADP + Phosphate + L-Glutamate + 2 H+ | cytosol | 6.3.5.5 | haxi:HAALTHF_04080n or pfus:ADJ77_02255 or pdn:HMPREF9137_1361 or pmz:HMPREF0659_A5893 | -
rxn35448_c: ASPCARBTRANS-RXN | L-Aspartate + Carbamoylphosphate => Phosphate + H+ + N-Carbamoyl-L-aspartate | cytosol | 2.1.3.2 | peo:AS203_06785 or poc:NCTC13071_01490 | -
rxn35449_c: Dihydroorotase | N-Carbamoyl-L-aspartate + H+ <=> S-Dihydroorotate + H2O | cytosol | 3.5.2.3 | peo:AS203_06820 | -
rxn38082_c: Dihydroorotate Dehydrogenase (Ambiguous) | O2 + S-Dihydroorotate => H2O2 + Orotate | cytosol | 1.3.3.1, 1.3.98.1 | ldb:Ldb1530 | -
rxn19341_c: 2',3'-Cyclic UMP 3'-nucleotidohydrolase | 2',3'-Cyclic UMP + H2O <=> 3'-UMP + H+ | cytosol | 3.1.4.16 | cts:Ctha_0342 or ibu:IB211_02952c or peo:AS203_04765 | -
rxn17767_c: 3'-nucleotidase (3'-UMP) | H2O + 3'-UMP => Phosphate + Uridine | cytosol | 3.1.3.6 | cts:Ctha_0342 or ibu:IB211_02952c or peo:AS203_04765 | -
rxn19340_c: 2',3'-Cyclic CMP 3'-nucleotidohydrolase | 2',3'-Cyclic CMP + H2O <=> 3'-CMP + H+ | cytosol | 3.1.4.16 | cts:Ctha_0342 or ibu:IB211_02952c or peo:AS203_04765 | -
rxn17766_c: 3'-nucleotidase (3'-cMP) | H2O + 3'-CMP => Phosphate + Cytidine | cytosol | 3.1.3.6 | cts:Ctha_0342 or ibu:IB211_02952c or peo:AS203_04765 | -
rxn16149_c: 3-Hydroxypropionate:Nadp+ Oxidoreductase | Hydracrylic acid + NADP <=> 3-Oxopropanoate + NADPH + H+ | cytosol | 1.1.1.-, 1.1.1.298 | pru:PRU_0488 | -
rxn00714_c: P1,P4-Bis(5'-Uridyl)-Tetraphosphate Uridylohydrolase | UppppU + H2O => UTP + H+ + UMP | cytosol | 3.6.1.17 | ccai:NAS2_1117 | -
rxn33242_c: CTP synthase | H2O + ATP + L-Glutamine + UTP => ADP + Phosphate + L-Glutamate + CTP + 2 H+ | cytosol | 6.3.4.2 | peo:AS203_05850 or hhm:BN341_18130 | -
rxn32058_c: Utp:Ammonia Ligase (Adp-Forming) | ATP + NH3 + UTP => ADP + Phosphate + CTP + 2 H+ | cytosol | 6.3.4.2 | peo:AS203_05850 or hhm:BN341_18130 | -
rxn01025_c: 5-Methylcytosine aminohydrolase | 5-Methylcytosine + H2O + H+ <=> Thymine + NH3 | cytosol | 3.5.4.1 | tat:KUM_0592 | -
rxn00717_c: Cytosine aminohydrolase | Cytosine + H2O + H+ => NH3 + Uracil | cytosol | 3.5.4.1 | tat:KUM_0592 | -
rxn38244_c: ODCase | H+ + Orotidylic acid => CO2 + UMP | cytosol | 4.1.1.23 | pdn:HMPREF9137_2334 | -
rxn29952_c: 5'-Nucleotidase (Dcmp) | dCMP + H2O => Deoxycytidine + Phosphate | cytosol | 3.1.3.-, 3.1.3.5 | pdt:Prede_0894 or peo:AS203_09005 or dun:FDZ78_08885 or cts:Ctha_0342 or ibu:IB211_02952c or ari:UM93_12325 or gpa:GPA_27650 or mfn:Ga0123462_0850 | -
rxn01220_c: ATP:deoxycitidine 5'-phosphotransferase | ATP + Deoxycytidine <=> ADP + H+ + dCMP | cytosol | 2.7.1.145, 2.7.1.74 | pru:PRU_2844 or poc:NCTC13071_02385 | -